AGORA 1.03 Lactobacillus coleohominis 101-4-CHN: Bile acid metabolism
Organism: Lactobacillus coleohominis 101-4-CHN
4 reactions and 1 gene.

reaction | equation | compartment | EC | gene rule | PMID
Glycochenodeoxycholate hydrolysis by bile salt hydrolase (EC 3.5.1.24) | glycochenodeoxycholate + H2O -> chenodeoxycholate + Glycine + H+ | extracellular space | - | 575594.3.peg.1702 | -
Glycocholate hydrolysis by bile salt hydrolase (EC 3.5.1.24) | glycocholate + H2O -> Cholate + Glycine + H+ | extracellular space | - | 575594.3.peg.1702 | -
Taurochenodeoxycholate hydrolysis by bile salt hydrolase (EC 3.5.1.24, EC 3.5.1.74) | H2O + taurochenodeoxycholate -> chenodeoxycholate + H+ + Taurine | extracellular space | - | 575594.3.peg.1702 | -
Taurocholate hydrolysis by bile salt hydrolase (EC 3.5.1.24) | H2O + taurocholate -> Cholate + H+ + Taurine | extracellular space | - | 575594.3.peg.1702 | -